One subsystem of 1263027.0 (lanl/friendlyNets), a genome-scale metabolic model of Firmicutes bacterium CAG:534: 16 reactions and 15 genes.
The model file names no subsystems; reactions are grouped by the subsystem or pathway that their identifiers have in BiGG, VMH, KEGG or MetaCyc, so a group may be only a fragment of its pathway.

reaction | equation | compartment | EC | gene rule | PMID
ATP:L-aspartate 4-phosphotransferase | ATP + L-Aspartate <=> 4-Phospho-L-aspartate + ADP | cytosol | 2.7.2.4 | CDD46235.1 | -
L-Aspartate-4-semialdehyde:NADP+ oxidoreductase (phosphorylating) | NADPH + H+ + 4-Phospho-L-aspartate => NADP + Phosphate + L-Aspartate4-semialdehyde | cytosol | 1.2.1.11 | CDD46084.1 | -
L-Homoserine:NAD+ oxidoreductase | L-Homoserine + NAD <=> NADH + H+ + L-Aspartate4-semialdehyde | cytosol | 1.1.1.3 | CDD46236.1 | -
L-Homoserine:NADP+ oxidoreductase | NADP + L-Homoserine <=> NADPH + H+ + L-Aspartate4-semialdehyde | cytosol | 1.1.1.3 | CDD46236.1 | -
5,10-Methylenetetrahydrofolate:glycine hydroxymethyltransferase | H2O + Glycine + 5-10-Methylenetetrahydrofolate <=> Tetrahydrofolate + L-Serine | cytosol | 2.1.2.1 | CDD48446.1 | -
L-serine ammonia-lyase | L-Serine => NH3 + Pyruvate | cytosol | 4.2.1.13, 4.3.1.17, 4.3.1.19 | (CDD46168.1 and CDD46167.1) or CDD47319.1 | -
L-serine hydro-lyase [adding 1-C-(indol-3-yl)glycerol 3-phosphate; L-tryptophan and glyceraldehyde-3-phosphate-forming] | L-Serine + Indoleglycerol phosphate => H2O + L-Tryptophan + Glyceraldehyde3-phosphate | cytosol | 4.2.1.20 | CDD46877.1 and CDD46878.1 | -
L-serine hydro-lyase (adding homocysteine; L-cystathionine-forming) | L-Serine + Homocysteine => H2O + (2R)-2-azaniumyl-4-{[(2R)-2-azaniumyl-2-carboxylatoethyl]sulfanyl}butanoate | cytosol | 4.2.1.22 | - | -
ATP:L-homoserine O-phosphotransferase | ATP + L-Homoserine => O-Phospho-L-homoserine + ADP + H+ | cytosol | 2.7.1.39 | CDD46942.1 | -
O-phospho-L-homoserine phosphate-lyase (adding water;L-threonine-forming) | H2O + O-Phospho-L-homoserine => Phosphate + L-Threonine | cytosol | 4.2.3.1, 4.2.99.2 | CDD46006.1 | -
L-threonine ammonia-lyase (2-oxobutanoate-forming) | L-Threonine => 2-Oxobutyrate + NH3 | cytosol | 4.3.1.19 | CDD47319.1 | -
O-phospho-L-serine phosphohydrolase | phosphoserine + H2O => Phosphate + L-Serine | cytosol | 3.1.3.3 | CDD46942.1 | -
3-Phospho-D-glycerate:NAD+ 2-oxidoreductase | NAD + 3-Phosphoglycerate <=> 3-Phosphonooxypyruvate + NADH + H+ | cytosol | 1.1.1.95 | CDD46078.1 or CDD46869.1 | -
3-Phosphoserine:2-oxoglutarate aminotransferase | 2-Oxoglutarate + phosphoserine <=> L-Glutamate + 3-Phosphonooxypyruvate | cytosol | 2.6.1.52 | CDD46077.1 | -
choline dehydrogenase | NAD + Choline <=> Betaine aldehyde + NADH + H+ | cytosol | 1.1.1.1 | CDD47478.1 | -
Succinyl-CoA:glycine C-succinyl-transferase(decarboxylating) | Glycine + H+ + Succinyl-CoA => CoA + CO2 + 5-Aminolevulinate | cytosol | 2.3.1.37 | - | -

Genes: CDD46168.1, CDD46167.1, CDD47319.1, CDD46235.1, CDD48446.1, CDD46236.1, CDD46084.1, CDD46942.1, CDD46006.1, CDD46078.1, CDD46869.1, CDD47478.1, CDD46877.1, CDD46878.1, CDD46077.1

Subsystem: Glycine, serine and threonine metabolism